Organism: Homo sapiens

## Associated metabolites
PC(22:6(4Z,7Z,10Z,13Z,16Z,19Z)/22:6(5Z,7Z,10Z,13Z,16Z,19Z)-OH(4)); PC(22:6(4Z,7Z,10Z,13Z,16Z,19Z)/22:6(5Z,8E,10Z,13Z,15E,19Z)-2OH(7S, 17S)); PC(22:6(4Z,7Z,10Z,13Z,16Z,19Z)/5-iso PGF2VI); PC(22:6(4Z,7Z,10Z,13Z,16Z,19Z)/6 keto-PGF1alpha); PC(22:6(4Z,7Z,10Z,13Z,16Z,19Z)/LTE4); PC(22:6(4Z,7Z,10Z,13Z,16Z,19Z)/PGD1); PC(22:6(4Z,7Z,10Z,13Z,16Z,19Z)/PGD2); PC(22:6(4Z,7Z,10Z,13Z,16Z,19Z)/PGE1); PC(22:6(4Z,7Z,10Z,13Z,16Z,19Z)/PGE2); PC(22:6(4Z,7Z,10Z,13Z,16Z,19Z)/PGF1alpha); PC(22:6(4Z,7Z,10Z,13Z,16Z,19Z)/PGF2alpha); PC(22:6(4Z,7Z,10Z,13Z,16Z,19Z)/PGJ2); PC(22:6(4Z,7Z,10Z,13Z,16Z,19Z)/TXB2); PC(22:6(4Z,7Z,11E,13Z,15E,19Z)-2OH(10S,17)/14:0); PC(22:6(4Z,7Z,11E,13Z,15E,19Z)-2OH(10S,17)/14:1(9Z)); PC(22:6(4Z,7Z,11E,13Z,15E,19Z)-2OH(10S,17)/15:0); PC(22:6(4Z,7Z,11E,13Z,15E,19Z)-2OH(10S,17)/16:0); PC(22:6(4Z,7Z,11E,13Z,15E,19Z)-2OH(10S,17)/16:1(9Z)); PC(22:6(4Z,7Z,11E,13Z,15E,19Z)-2OH(10S,17)/17:0); PC(22:6(4Z,7Z,11E,13Z,15E,19Z)-2OH(10S,17)/18:0); PC(22:6(4Z,7Z,11E,13Z,15E,19Z)-2OH(10S,17)/18:1(11Z)); PC(22:6(4Z,7Z,11E,13Z,15E,19Z)-2OH(10S,17)/18:1(9Z)); PC(22:6(4Z,7Z,11E,13Z,15E,19Z)-2OH(10S,17)/18:2(9Z,12Z)); PC(22:6(4Z,7Z,11E,13Z,15E,19Z)-2OH(10S,17)/18:3(6Z,9Z,12Z)); PC(22:6(4Z,7Z,11E,13Z,15E,19Z)-2OH(10S,17)/18:3(9Z,12Z,15Z)); PC(22:6(4Z,7Z,11E,13Z,15E,19Z)-2OH(10S,17)/18:4(6Z,9Z,12Z,15Z)); PC(22:6(4Z,7Z,11E,13Z,15E,19Z)-2OH(10S,17)/20:0); PC(22:6(4Z,7Z,11E,13Z,15E,19Z)-2OH(10S,17)/20:1(11Z)); PC(22:6(4Z,7Z,11E,13Z,15E,19Z)-2OH(10S,17)/20:2(11Z,14Z)); PC(22:6(4Z,7Z,11E,13Z,15E,19Z)-2OH(10S,17)/20:3(5Z,8Z,11Z)); PC(22:6(4Z,7Z,11E,13Z,15E,19Z)-2OH(10S,17)/20:3(8Z,11Z,14Z)); PC(22:6(4Z,7Z,11E,13Z,15E,19Z)-2OH(10S,17)/20:4(5Z,8Z,11Z,14Z)); PC(22:6(4Z,7Z,11E,13Z,15E,19Z)-2OH(10S,17)/20:4(8Z,11Z,14Z,17Z)); PC(22:6(4Z,7Z,11E,13Z,15E,19Z)-2OH(10S,17)/20:5(5Z,8Z,11Z,14Z,17Z)); PC(22:6(4Z,7Z,11E,13Z,15E,19Z)-2OH(10S,17)/22:0); PC(22:6(4Z,7Z,11E,13Z,15E,19Z)-2OH(10S,17)/22:1(13Z)); PC(22:6(4Z,7Z,11E,13Z,15E,19Z)-2OH(10S,17)/22:2(13Z,16Z)); PC(22:6(4Z,7Z,11E,13Z,15E,19Z)-2OH(10S,17)/22:3(10Z,13Z,16Z)); PC(22:6(4Z,7Z,11E,13Z,15E,19Z)-2OH(10S,17)/22:4(7Z,10Z,13Z,16Z)); PC(22:6(4Z,7Z,11E,13Z,15E,19Z)-2OH(10S,17)/22:5(4Z,7Z,10Z,13Z,16Z)); PC(22:6(4Z,7Z,11E,13Z,15E,19Z)-2OH(10S,17)/22:5(7Z,10Z,13Z,16Z,19Z)); PC(22:6(4Z,7Z,11E,13Z,15E,19Z)-2OH(10S,17)/22:6(4Z,7Z,10Z,13Z,16Z,19Z)); PC(22:6(4Z,7Z,11E,13Z,15E,19Z)-2OH(10S,17)/24:0); PC(22:6(4Z,7Z,11E,13Z,15E,19Z)-2OH(10S,17)/24:1(15Z)); PC(22:6(4Z,7Z,11E,13Z,15E,19Z)-2OH(10S,17)/2:0); PC(22:6(4Z,7Z,11E,13Z,15E,19Z)-2OH(10S,17)/DiMe(11,3)); PC(22:6(4Z,7Z,11E,13Z,15E,19Z)-2OH(10S,17)/DiMe(11,5)); PC(22:6(4Z,7Z,11E,13Z,15E,19Z)-2OH(10S,17)/DiMe(13,5)); PC(22:6(4Z,7Z,11E,13Z,15E,19Z)-2OH(10S,17)/DiMe(9,3)); PC(22:6(4Z,7Z,11E,13Z,15E,19Z)-2OH(10S,17)/DiMe(9,5)); PC(22:6(4Z,7Z,11E,13Z,15E,19Z)-2OH(10S,17)/P-16:0); PC(22:6(4Z,7Z,11E,13Z,15E,19Z)-2OH(10S,17)/P-18:0); PC(22:6(4Z,7Z,11E,13Z,15E,19Z)-2OH(10S,17)/P-18:1(11Z)); PC(22:6(4Z,7Z,11E,13Z,15E,19Z)-2OH(10S,17)/P-18:1(9Z)); PC(22:6(4Z,8Z,10Z,13Z,16Z,19Z)-OH(7)/14:0); PC(22:6(4Z,8Z,10Z,13Z,16Z,19Z)-OH(7)/14:1(9Z)); PC(22:6(4Z,8Z,10Z,13Z,16Z,19Z)-OH(7)/15:0); PC(22:6(4Z,8Z,10Z,13Z,16Z,19Z)-OH(7)/16:0); PC(22:6(4Z,8Z,10Z,13Z,16Z,19Z)-OH(7)/16:1(9Z)); PC(22:6(4Z,8Z,10Z,13Z,16Z,19Z)-OH(7)/17:0); PC(22:6(4Z,8Z,10Z,13Z,16Z,19Z)-OH(7)/18:0); PC(22:6(4Z,8Z,10Z,13Z,16Z,19Z)-OH(7)/18:1(11Z)); PC(22:6(4Z,8Z,10Z,13Z,16Z,19Z)-OH(7)/18:1(9Z)); PC(22:6(4Z,8Z,10Z,13Z,16Z,19Z)-OH(7)/18:2(9Z,12Z)); PC(22:6(4Z,8Z,10Z,13Z,16Z,19Z)-OH(7)/18:3(6Z,9Z,12Z)); PC(22:6(4Z,8Z,10Z,13Z,16Z,19Z)-OH(7)/18:3(9Z,12Z,15Z)); PC(22:6(4Z,8Z,10Z,13Z,16Z,19Z)-OH(7)/18:4(6Z,9Z,12Z,15Z)); PC(22:6(4Z,8Z,10Z,13Z,16Z,19Z)-OH(7)/20:0); PC(22:6(4Z,8Z,10Z,13Z,16Z,19Z)-OH(7)/20:1(11Z)); PC(22:6(4Z,8Z,10Z,13Z,16Z,19Z)-OH(7)/20:2(11Z,14Z)); PC(22:6(4Z,8Z,10Z,13Z,16Z,19Z)-OH(7)/20:3(5Z,8Z,11Z)); PC(22:6(4Z,8Z,10Z,13Z,16Z,19Z)-OH(7)/20:3(8Z,11Z,14Z)); PC(22:6(4Z,8Z,10Z,13Z,16Z,19Z)-OH(7)/20:4(5Z,8Z,11Z,14Z)); PC(22:6(4Z,8Z,10Z,13Z,16Z,19Z)-OH(7)/20:4(8Z,11Z,14Z,17Z)); PC(22:6(4Z,8Z,10Z,13Z,16Z,19Z)-OH(7)/20:5(5Z,8Z,11Z,14Z,17Z)); PC(22:6(4Z,8Z,10Z,13Z,16Z,19Z)-OH(7)/22:0); PC(22:6(4Z,8Z,10Z,13Z,16Z,19Z)-OH(7)/22:1(13Z)); PC(22:6(4Z,8Z,10Z,13Z,16Z,19Z)-OH(7)/22:2(13Z,16Z)); PC(22:6(4Z,8Z,10Z,13Z,16Z,19Z)-OH(7)/22:3(10Z,13Z,16Z)); PC(22:6(4Z,8Z,10Z,13Z,16Z,19Z)-OH(7)/22:4(7Z,10Z,13Z,16Z)); PC(22:6(4Z,8Z,10Z,13Z,16Z,19Z)-OH(7)/22:5(4Z,7Z,10Z,13Z,16Z)); PC(22:6(4Z,8Z,10Z,13Z,16Z,19Z)-OH(7)/22:5(7Z,10Z,13Z,16Z,19Z)); PC(22:6(4Z,8Z,10Z,13Z,16Z,19Z)-OH(7)/22:6(4Z,7Z,10Z,13Z,16Z,19Z)); PC(22:6(4Z,8Z,10Z,13Z,16Z,19Z)-OH(7)/24:0); PC(22:6(4Z,8Z,10Z,13Z,16Z,19Z)-OH(7)/24:1(15Z)); PC(22:6(4Z,8Z,10Z,13Z,16Z,19Z)-OH(7)/2:0); PC(22:6(4Z,8Z,10Z,13Z,16Z,19Z)-OH(7)/DiMe(11,3)); PC(22:6(4Z,8Z,10Z,13Z,16Z,19Z)-OH(7)/DiMe(11,5)); PC(22:6(4Z,8Z,10Z,13Z,16Z,19Z)-OH(7)/DiMe(13,5)); PC(22:6(4Z,8Z,10Z,13Z,16Z,19Z)-OH(7)/DiMe(9,3)); PC(22:6(4Z,8Z,10Z,13Z,16Z,19Z)-OH(7)/DiMe(9,5)); PC(22:6(4Z,8Z,10Z,13Z,16Z,19Z)-OH(7)/P-16:0); PC(22:6(4Z,8Z,10Z,13Z,16Z,19Z)-OH(7)/P-18:0); PC(22:6(4Z,8Z,10Z,13Z,16Z,19Z)-OH(7)/P-18:1(11Z)); PC(22:6(4Z,8Z,10Z,13Z,16Z,19Z)-OH(7)/P-18:1(9Z)); PC(22:6(5Z,7Z,10Z,13Z,16Z,19Z)-OH(4)/14:0); PC(22:6(5Z,7Z,10Z,13Z,16Z,19Z)-OH(4)/14:1(9Z)); PC(22:6(5Z,7Z,10Z,13Z,16Z,19Z)-OH(4)/15:0); PC(22:6(5Z,7Z,10Z,13Z,16Z,19Z)-OH(4)/16:0); PC(22:6(5Z,7Z,10Z,13Z,16Z,19Z)-OH(4)/16:1(9Z)); PC(22:6(5Z,7Z,10Z,13Z,16Z,19Z)-OH(4)/17:0); PC(22:6(5Z,7Z,10Z,13Z,16Z,19Z)-OH(4)/18:0); PC(22:6(5Z,7Z,10Z,13Z,16Z,19Z)-OH(4)/18:1(11Z)); PC(22:6(5Z,7Z,10Z,13Z,16Z,19Z)-OH(4)/18:1(9Z)); PC(22:6(5Z,7Z,10Z,13Z,16Z,19Z)-OH(4)/18:2(9Z,12Z)); PC(22:6(5Z,7Z,10Z,13Z,16Z,19Z)-OH(4)/18:3(6Z,9Z,12Z)); PC(22:6(5Z,7Z,10Z,13Z,16Z,19Z)-OH(4)/18:3(9Z,12Z,15Z)); PC(22:6(5Z,7Z,10Z,13Z,16Z,19Z)-OH(4)/18:4(6Z,9Z,12Z,15Z)); PC(22:6(5Z,7Z,10Z,13Z,16Z,19Z)-OH(4)/20:0); PC(22:6(5Z,7Z,10Z,13Z,16Z,19Z)-OH(4)/20:1(11Z)); PC(22:6(5Z,7Z,10Z,13Z,16Z,19Z)-OH(4)/20:2(11Z,14Z)); PC(22:6(5Z,7Z,10Z,13Z,16Z,19Z)-OH(4)/20:3(5Z,8Z,11Z)); PC(22:6(5Z,7Z,10Z,13Z,16Z,19Z)-OH(4)/20:3(8Z,11Z,14Z)); PC(22:6(5Z,7Z,10Z,13Z,16Z,19Z)-OH(4)/20:4(5Z,8Z,11Z,14Z)); PC(22:6(5Z,7Z,10Z,13Z,16Z,19Z)-OH(4)/20:4(8Z,11Z,14Z,17Z)); PC(22:6(5Z,7Z,10Z,13Z,16Z,19Z)-OH(4)/20:5(5Z,8Z,11Z,14Z,17Z)); PC(22:6(5Z,7Z,10Z,13Z,16Z,19Z)-OH(4)/22:0); PC(22:6(5Z,7Z,10Z,13Z,16Z,19Z)-OH(4)/22:1(13Z)); PC(22:6(5Z,7Z,10Z,13Z,16Z,19Z)-OH(4)/22:2(13Z,16Z)); PC(22:6(5Z,7Z,10Z,13Z,16Z,19Z)-OH(4)/22:3(10Z,13Z,16Z)); PC(22:6(5Z,7Z,10Z,13Z,16Z,19Z)-OH(4)/22:4(7Z,10Z,13Z,16Z)); PC(22:6(5Z,7Z,10Z,13Z,16Z,19Z)-OH(4)/22:5(4Z,7Z,10Z,13Z,16Z)); PC(22:6(5Z,7Z,10Z,13Z,16Z,19Z)-OH(4)/22:5(7Z,10Z,13Z,16Z,19Z)); PC(22:6(5Z,7Z,10Z,13Z,16Z,19Z)-OH(4)/22:6(4Z,7Z,10Z,13Z,16Z,19Z)); PC(22:6(5Z,7Z,10Z,13Z,16Z,19Z)-OH(4)/24:0); PC(22:6(5Z,7Z,10Z,13Z,16Z,19Z)-OH(4)/24:1(15Z)); PC(22:6(5Z,7Z,10Z,13Z,16Z,19Z)-OH(4)/2:0); PC(22:6(5Z,7Z,10Z,13Z,16Z,19Z)-OH(4)/DiMe(11,3)); PC(22:6(5Z,7Z,10Z,13Z,16Z,19Z)-OH(4)/DiMe(11,5)); PC(22:6(5Z,7Z,10Z,13Z,16Z,19Z)-OH(4)/DiMe(13,5)); PC(22:6(5Z,7Z,10Z,13Z,16Z,19Z)-OH(4)/DiMe(9,3)); PC(22:6(5Z,7Z,10Z,13Z,16Z,19Z)-OH(4)/DiMe(9,5)); PC(22:6(5Z,7Z,10Z,13Z,16Z,19Z)-OH(4)/P-16:0); PC(22:6(5Z,7Z,10Z,13Z,16Z,19Z)-OH(4)/P-18:0); PC(22:6(5Z,7Z,10Z,13Z,16Z,19Z)-OH(4)/P-18:1(11Z)); PC(22:6(5Z,7Z,10Z,13Z,16Z,19Z)-OH(4)/P-18:1(9Z)); PC(22:6(5Z,8E,10Z,13Z,15E,19Z)-2OH(7S, 17S)/14:0); PC(22:6(5Z,8E,10Z,13Z,15E,19Z)-2OH(7S, 17S)/14:1(9Z)); PC(22:6(5Z,8E,10Z,13Z,15E,19Z)-2OH(7S, 17S)/15:0); PC(22:6(5Z,8E,10Z,13Z,15E,19Z)-2OH(7S, 17S)/16:0); PC(22:6(5Z,8E,10Z,13Z,15E,19Z)-2OH(7S, 17S)/16:1(9Z)); PC(22:6(5Z,8E,10Z,13Z,15E,19Z)-2OH(7S, 17S)/17:0); PC(22:6(5Z,8E,10Z,13Z,15E,19Z)-2OH(7S, 17S)/18:0); PC(22:6(5Z,8E,10Z,13Z,15E,19Z)-2OH(7S, 17S)/18:1(11Z)); PC(22:6(5Z,8E,10Z,13Z,15E,19Z)-2OH(7S, 17S)/18:1(9Z)); PC(22:6(5Z,8E,10Z,13Z,15E,19Z)-2OH(7S, 17S)/18:2(9Z,12Z)); PC(22:6(5Z,8E,10Z,13Z,15E,19Z)-2OH(7S, 17S)/18:3(6Z,9Z,12Z)); PC(22:6(5Z,8E,10Z,13Z,15E,19Z)-2OH(7S, 17S)/18:3(9Z,12Z,15Z)); PC(22:6(5Z,8E,10Z,13Z,15E,19Z)-2OH(7S, 17S)/18:4(6Z,9Z,12Z,15Z)); PC(22:6(5Z,8E,10Z,13Z,15E,19Z)-2OH(7S, 17S)/20:0); PC(22:6(5Z,8E,10Z,13Z,15E,19Z)-2OH(7S, 17S)/20:1(11Z)); PC(22:6(5Z,8E,10Z,13Z,15E,19Z)-2OH(7S, 17S)/20:2(11Z,14Z)); PC(22:6(5Z,8E,10Z,13Z,15E,19Z)-2OH(7S, 17S)/20:3(5Z,8Z,11Z)); PC(22:6(5Z,8E,10Z,13Z,15E,19Z)-2OH(7S, 17S)/20:3(8Z,11Z,14Z)); PC(22:6(5Z,8E,10Z,13Z,15E,19Z)-2OH(7S, 17S)/20:4(5Z,8Z,11Z,14Z)); PC(22:6(5Z,8E,10Z,13Z,15E,19Z)-2OH(7S, 17S)/20:4(8Z,11Z,14Z,17Z)); PC(22:6(5Z,8E,10Z,13Z,15E,19Z)-2OH(7S, 17S)/20:5(5Z,8Z,11Z,14Z,17Z)); PC(22:6(5Z,8E,10Z,13Z,15E,19Z)-2OH(7S, 17S)/22:0); PC(22:6(5Z,8E,10Z,13Z,15E,19Z)-2OH(7S, 17S)/22:1(13Z)); PC(22:6(5Z,8E,10Z,13Z,15E,19Z)-2OH(7S, 17S)/22:2(13Z,16Z)); PC(22:6(5Z,8E,10Z,13Z,15E,19Z)-2OH(7S, 17S)/22:3(10Z,13Z,16Z)); PC(22:6(5Z,8E,10Z,13Z,15E,19Z)-2OH(7S, 17S)/22:4(7Z,10Z,13Z,16Z)); PC(22:6(5Z,8E,10Z,13Z,15E,19Z)-2OH(7S, 17S)/22:5(4Z,7Z,10Z,13Z,16Z)); PC(22:6(5Z,8E,10Z,13Z,15E,19Z)-2OH(7S, 17S)/22:5(7Z,10Z,13Z,16Z,19Z)); PC(22:6(5Z,8E,10Z,13Z,15E,19Z)-2OH(7S, 17S)/22:6(4Z,7Z,10Z,13Z,16Z,19Z)); PC(22:6(5Z,8E,10Z,13Z,15E,19Z)-2OH(7S, 17S)/24:0); PC(22:6(5Z,8E,10Z,13Z,15E,19Z)-2OH(7S, 17S)/24:1(15Z)); PC(22:6(5Z,8E,10Z,13Z,15E,19Z)-2OH(7S, 17S)/2:0); PC(22:6(5Z,8E,10Z,13Z,15E,19Z)-2OH(7S, 17S)/DiMe(11,3)); PC(22:6(5Z,8E,10Z,13Z,15E,19Z)-2OH(7S, 17S)/DiMe(11,5)); PC(22:6(5Z,8E,10Z,13Z,15E,19Z)-2OH(7S, 17S)/DiMe(13,5)); PC(22:6(5Z,8E,10Z,13Z,15E,19Z)-2OH(7S, 17S)/DiMe(9,3)); PC(22:6(5Z,8E,10Z,13Z,15E,19Z)-2OH(7S, 17S)/DiMe(9,5)); PC(22:6(5Z,8E,10Z,13Z,15E,19Z)-2OH(7S, 17S)/P-16:0); PC(22:6(5Z,8E,10Z,13Z,15E,19Z)-2OH(7S, 17S)/P-18:0); PC(22:6(5Z,8E,10Z,13Z,15E,19Z)-2OH(7S, 17S)/P-18:1(11Z)); PC(22:6(5Z,8E,10Z,13Z,15E,19Z)-2OH(7S, 17S)/P-18:1(9Z)); PC(24:0/18:1(12Z)-2OH(9,10)); PC(24:0/18:1(12Z)-O(9S,10R)); PC(24:0/18:1(9Z)-O(12,13)); PC(24:0/18:2(10E,12Z)+=O(9)); PC(24:0/18:2(9Z,11E)+=O(13)); PC(24:0/18:3(10,12,15)-OH(9)); PC(24:0/18:3(9,11,15)-OH(13)); PC(24:0/20:3(5Z,11Z,14Z)-O(8,9)); PC(24:0/20:3(5Z,8Z,11Z)-O(14R,15S)); PC(24:0/20:3(5Z,8Z,14Z)-O(11S,12R)); PC(24:0/20:3(6,8,11)-OH(5)); PC(24:0/20:3(8Z,11Z,14Z)-2OH(5,6)); PC(24:0/20:3(8Z,11Z,14Z)-O(5,6)); PC(24:0/20:4(5E,8Z,12Z,14Z)-OH(11R)); PC(24:0/20:4(5Z,7E,11Z,14Z)-OH(9)); PC(24:0/20:4(5Z,8Z,10E,14Z)-OH(12S)); PC(24:0/20:4(5Z,8Z,11Z,13E)+=O(15)); PC(24:0/20:4(5Z,8Z,11Z,13E)-OH(15S)); PC(24:0/20:4(5Z,8Z,11Z,14Z)-OH(16R)); PC(24:0/20:4(5Z,8Z,11Z,14Z)-OH(17)); PC(24:0/20:4(5Z,8Z,11Z,14Z)-OH(18R)); PC(24:0/20:4(5Z,8Z,11Z,14Z)-OH(19S)); PC(24:0/20:4(5Z,8Z,11Z,14Z)-OH(20)); PC(24:0/20:4(6E,8Z,11Z,13E)-2OH(5S,15S)); PC(24:0/20:4(6E,8Z,11Z,14Z)+=O(5)); PC(24:0/20:4(6E,8Z,11Z,14Z)-OH(5S)); PC(24:0/20:4(6Z,8E,10E,14Z)-2OH(5S,12R)); PC(24:0/20:4(7E,9E,11Z,13E)-3OH(5S,6R,15S)); PC(24:0/20:4(8Z,11Z,14Z,17Z)-2OH(5S,6R)); PC(24:0/20:5(5Z,8Z,10E,14Z,17Z)-OH(12)); PC(24:0/20:5(5Z,8Z,11Z,14Z,16E)-OH(18)); PC(24:0/20:5(5Z,8Z,11Z,14Z,16E)-OH(18R)); PC(24:0/20:5(6E,8Z,11Z,14Z,17Z)-OH(5)); PC(24:0/20:5(7Z,9Z,11E,13E,17Z)-3OH(5,6,15)); PC(24:0/22:5(4Z,7Z,10Z,13Z,19Z)-O(16,17)); PC(24:0/22:6(4Z,7Z,10Z,12E,16Z,19Z)-OH(14)); PC(24:0/22:6(4Z,7Z,10Z,13E,15E,19Z)-OH(17)); PC(24:0/22:6(4Z,7Z,11E,13Z,15E,19Z)-2OH(10S,17)); PC(24:0/22:6(4Z,8Z,10Z,13Z,16Z,19Z)-OH(7)); PC(24:0/22:6(5Z,7Z,10Z,13Z,16Z,19Z)-OH(4)); PC(24:0/22:6(5Z,8E,10Z,13Z,15E,19Z)-2OH(7S, 17S)); PC(24:0/5-iso PGF2VI); PC(24:0/6 keto-PGF1alpha); PC(24:0/LTE4); PC(24:0/PGD1); PC(24:0/PGD2); PC(24:0/PGE1); PC(24:0/PGE2); PC(24:0/PGF1alpha); PC(24:0/PGF2alpha); PC(24:0/PGJ2); PC(24:0/TXB2); PC(24:1(15Z)/18:1(12Z)-2OH(9,10)); PC(24:1(15Z)/18:1(12Z)-O(9S,10R)); PC(24:1(15Z)/18:1(9Z)-O(12,13)); PC(24:1(15Z)/18:2(10E,12Z)+=O(9)); PC(24:1(15Z)/18:2(9Z,11E)+=O(13)); PC(24:1(15Z)/18:3(10,12,15)-OH(9)); PC(24:1(15Z)/18:3(9,11,15)-OH(13)); PC(24:1(15Z)/20:3(5Z,11Z,14Z)-O(8,9)); PC(24:1(15Z)/20:3(5Z,8Z,11Z)-O(14R,15S)); PC(24:1(15Z)/20:3(5Z,8Z,14Z)-O(11S,12R)); PC(24:1(15Z)/20:3(6,8,11)-OH(5)); PC(24:1(15Z)/20:3(8Z,11Z,14Z)-2OH(5,6)); PC(24:1(15Z)/20:3(8Z,11Z,14Z)-O(5,6)); PC(24:1(15Z)/20:4(5E,8Z,12Z,14Z)-OH(11R)); PC(24:1(15Z)/20:4(5Z,7E,11Z,14Z)-OH(9)); PC(24:1(15Z)/20:4(5Z,8Z,10E,14Z)-OH(12S)); PC(24:1(15Z)/20:4(5Z,8Z,11Z,13E)+=O(15)); PC(24:1(15Z)/20:4(5Z,8Z,11Z,13E)-OH(15S)); PC(24:1(15Z)/20:4(5Z,8Z,11Z,14Z)-OH(16R)); PC(24:1(15Z)/20:4(5Z,8Z,11Z,14Z)-OH(17)); PC(24:1(15Z)/20:4(5Z,8Z,11Z,14Z)-OH(18R)); PC(24:1(15Z)/20:4(5Z,8Z,11Z,14Z)-OH(19S)); PC(24:1(15Z)/20:4(5Z,8Z,11Z,14Z)-OH(20)); PC(24:1(15Z)/20:4(6E,8Z,11Z,13E)-2OH(5S,15S)); PC(24:1(15Z)/20:4(6E,8Z,11Z,14Z)+=O(5)); PC(24:1(15Z)/20:4(6E,8Z,11Z,14Z)-OH(5S)); PC(24:1(15Z)/20:4(6Z,8E,10E,14Z)-2OH(5S,12R)); PC(24:1(15Z)/20:4(7E,9E,11Z,13E)-3OH(5S,6R,15S)); PC(24:1(15Z)/20:4(8Z,11Z,14Z,17Z)-2OH(5S,6R)); PC(24:1(15Z)/20:5(5Z,8Z,10E,14Z,17Z)-OH(12)); PC(24:1(15Z)/20:5(5Z,8Z,11Z,14Z,16E)-OH(18)); PC(24:1(15Z)/20:5(5Z,8Z,11Z,14Z,16E)-OH(18R)); PC(24:1(15Z)/20:5(6E,8Z,11Z,14Z,17Z)-OH(5)); PC(24:1(15Z)/20:5(7Z,9Z,11E,13E,17Z)-3OH(5,6,15)); PC(24:1(15Z)/22:5(4Z,7Z,10Z,13Z,19Z)-O(16,17)); PC(24:1(15Z)/22:6(4Z,7Z,10Z,12E,16Z,19Z)-OH(14)); PC(24:1(15Z)/22:6(4Z,7Z,10Z,13E,15E,19Z)-OH(17)); PC(24:1(15Z)/22:6(4Z,7Z,11E,13Z,15E,19Z)-2OH(10S,17)); PC(24:1(15Z)/22:6(4Z,8Z,10Z,13Z,16Z,19Z)-OH(7)); PC(24:1(15Z)/22:6(5Z,7Z,10Z,13Z,16Z,19Z)-OH(4)); PC(24:1(15Z)/22:6(5Z,8E,10Z,13Z,15E,19Z)-2OH(7S, 17S)); PC(24:1(15Z)/5-iso PGF2VI); PC(24:1(15Z)/6 keto-PGF1alpha); PC(24:1(15Z)/LTE4); PC(24:1(15Z)/PGD1); PC(24:1(15Z)/PGD2); PC(24:1(15Z)/PGE1); PC(24:1(15Z)/PGE2); PC(24:1(15Z)/PGF1alpha); PC(24:1(15Z)/PGF2alpha); PC(24:1(15Z)/PGJ2); PC(24:1(15Z)/TXB2); PC(2:0/18:1(12Z)-2OH(9,10)); PC(2:0/18:1(12Z)-O(9S,10R)); PC(2:0/18:1(9Z)-O(12,13)); PC(2:0/18:2(10E,12Z)+=O(9)); PC(2:0/18:2(9Z,11E)+=O(13)); PC(2:0/18:3(10,12,15)-OH(9)); PC(2:0/18:3(9,11,15)-OH(13)); PC(2:0/20:3(5Z,11Z,14Z)-O(8,9)); PC(2:0/20:3(5Z,8Z,11Z)-O(14R,15S)); PC(2:0/20:3(5Z,8Z,14Z)-O(11S,12R)); PC(2:0/20:3(6,8,11)-OH(5)); PC(2:0/20:3(8Z,11Z,14Z)-2OH(5,6)); PC(2:0/20:3(8Z,11Z,14Z)-O(5,6)); PC(2:0/20:4(5E,8Z,12Z,14Z)-OH(11R)); PC(2:0/20:4(5Z,7E,11Z,14Z)-OH(9)); PC(2:0/20:4(5Z,8Z,10E,14Z)-OH(12S)); PC(2:0/20:4(5Z,8Z,11Z,13E)+=O(15)); PC(2:0/20:4(5Z,8Z,11Z,13E)-OH(15S)); PC(2:0/20:4(5Z,8Z,11Z,14Z)-OH(16R)); PC(2:0/20:4(5Z,8Z,11Z,14Z)-OH(17)); PC(2:0/20:4(5Z,8Z,11Z,14Z)-OH(18R)); PC(2:0/20:4(5Z,8Z,11Z,14Z)-OH(19S)); PC(2:0/20:4(5Z,8Z,11Z,14Z)-OH(20)); PC(2:0/20:4(6E,8Z,11Z,13E)-2OH(5S,15S)); PC(2:0/20:4(6E,8Z,11Z,14Z)+=O(5)); PC(2:0/20:4(6E,8Z,11Z,14Z)-OH(5S)); PC(2:0/20:4(6Z,8E,10E,14Z)-2OH(5S,12R)); PC(2:0/20:4(7E,9E,11Z,13E)-3OH(5S,6R,15S)); PC(2:0/20:4(8Z,11Z,14Z,17Z)-2OH(5S,6R)); PC(2:0/20:5(5Z,8Z,10E,14Z,17Z)-OH(12)); PC(2:0/20:5(5Z,8Z,11Z,14Z,16E)-OH(18)); PC(2:0/20:5(5Z,8Z,11Z,14Z,16E)-OH(18R)); PC(2:0/20:5(6E,8Z,11Z,14Z,17Z)-OH(5)); PC(2:0/20:5(7Z,9Z,11E,13E,17Z)-3OH(5,6,15)); PC(2:0/22:5(4Z,7Z,10Z,13Z,19Z)-O(16,17)); PC(2:0/22:6(4Z,7Z,10Z,12E,16Z,19Z)-OH(14)); PC(2:0/22:6(4Z,7Z,10Z,13E,15E,19Z)-OH(17)); PC(2:0/22:6(4Z,7Z,11E,13Z,15E,19Z)-2OH(10S,17)); PC(2:0/22:6(4Z,8Z,10Z,13Z,16Z,19Z)-OH(7)); PC(2:0/22:6(5Z,7Z,10Z,13Z,16Z,19Z)-OH(4)); PC(2:0/22:6(5Z,8E,10Z,13Z,15E,19Z)-2OH(7S, 17S)); PC(2:0/5-iso PGF2VI); PC(2:0/6 keto-PGF1alpha); PC(2:0/LTE4); PC(2:0/PGD1); PC(2:0/PGD2); PC(2:0/PGE1); PC(2:0/PGE2); PC(2:0/PGF1alpha); PC(2:0/PGF2alpha); PC(2:0/PGJ2); PC(2:0/TXB2); PC(5-iso PGF2VI/14:0); PC(5-iso PGF2VI/14:1(9Z)); PC(5-iso PGF2VI/15:0); PC(5-iso PGF2VI/16:0); PC(5-iso PGF2VI/16:1(9Z)); PC(5-iso PGF2VI/17:0); PC(5-iso PGF2VI/18:0); PC(5-iso PGF2VI/18:1(11Z)); PC(5-iso PGF2VI/18:1(9Z)); PC(5-iso PGF2VI/18:2(9Z,12Z)); PC(5-iso PGF2VI/18:3(6Z,9Z,12Z)); PC(5-iso PGF2VI/18:3(9Z,12Z,15Z)); PC(5-iso PGF2VI/18:4(6Z,9Z,12Z,15Z)); PC(5-iso PGF2VI/20:0); PC(5-iso PGF2VI/20:1(11Z)); PC(5-iso PGF2VI/20:2(11Z,14Z)); PC(5-iso PGF2VI/20:3(5Z,8Z,11Z)); PC(5-iso PGF2VI/20:3(8Z,11Z,14Z)); PC(5-iso PGF2VI/20:4(5Z,8Z,11Z,14Z)); PC(5-iso PGF2VI/20:4(8Z,11Z,14Z,17Z)); PC(5-iso PGF2VI/20:5(5Z,8Z,11Z,14Z,17Z)); PC(5-iso PGF2VI/22:0); PC(5-iso PGF2VI/22:1(13Z)); PC(5-iso PGF2VI/22:2(13Z,16Z)); PC(5-iso PGF2VI/22:3(10Z,13Z,16Z)); PC(5-iso PGF2VI/22:4(7Z,10Z,13Z,16Z)); PC(5-iso PGF2VI/22:5(4Z,7Z,10Z,13Z,16Z)); PC(5-iso PGF2VI/22:5(7Z,10Z,13Z,16Z,19Z)); PC(5-iso PGF2VI/22:6(4Z,7Z,10Z,13Z,16Z,19Z)); PC(5-iso PGF2VI/24:0); PC(5-iso PGF2VI/24:1(15Z)); PC(5-iso PGF2VI/2:0); PC(5-iso PGF2VI/DiMe(11,3)); PC(5-iso PGF2VI/DiMe(11,5)); PC(5-iso PGF2VI/DiMe(13,5)); PC(5-iso PGF2VI/DiMe(9,3)); PC(5-iso PGF2VI/DiMe(9,5)); PC(5-iso PGF2VI/P-16:0); PC(5-iso PGF2VI/P-18:0); PC(5-iso PGF2VI/P-18:1(11Z)); PC(5-iso PGF2VI/P-18:1(9Z)); PC(6 keto-PGF1alpha/14:0); PC(6 keto-PGF1alpha/14:1(9Z)); PC(6 keto-PGF1alpha/15:0); PC(6 keto-PGF1alpha/16:0); PC(6 keto-PGF1alpha/16:1(9Z)); PC(6 keto-PGF1alpha/17:0); PC(6 keto-PGF1alpha/18:0); PC(6 keto-PGF1alpha/18:1(11Z)); PC(6 keto-PGF1alpha/18:1(9Z)); PC(6 keto-PGF1alpha/18:2(9Z,12Z)); PC(6 keto-PGF1alpha/18:3(6Z,9Z,12Z)); PC(6 keto-PGF1alpha/18:3(9Z,12Z,15Z)); PC(6 keto-PGF1alpha/18:4(6Z,9Z,12Z,15Z)); PC(6 keto-PGF1alpha/20:0); PC(6 keto-PGF1alpha/20:1(11Z)); PC(6 keto-PGF1alpha/20:2(11Z,14Z)); PC(6 keto-PGF1alpha/20:3(5Z,8Z,11Z)); PC(6 keto-PGF1alpha/20:3(8Z,11Z,14Z)); PC(6 keto-PGF1alpha/20:4(5Z,8Z,11Z,14Z)); PC(6 keto-PGF1alpha/20:4(8Z,11Z,14Z,17Z)); PC(6 keto-PGF1alpha/20:5(5Z,8Z,11Z,14Z,17Z)); PC(6 keto-PGF1alpha/22:0); PC(6 keto-PGF1alpha/22:1(13Z)); PC(6 keto-PGF1alpha/22:2(13Z,16Z)); PC(6 keto-PGF1alpha/22:3(10Z,13Z,16Z)); PC(6 keto-PGF1alpha/22:4(7Z,10Z,13Z,16Z)); PC(6 keto-PGF1alpha/22:5(4Z,7Z,10Z,13Z,16Z)); PC(6 keto-PGF1alpha/22:5(7Z,10Z,13Z,16Z,19Z)); PC(6 keto-PGF1alpha/22:6(4Z,7Z,10Z,13Z,16Z,19Z)); PC(6 keto-PGF1alpha/24:0); PC(6 keto-PGF1alpha/24:1(15Z)); PC(6 keto-PGF1alpha/2:0); PC(6 keto-PGF1alpha/DiMe(11,3)); PC(6 keto-PGF1alpha/DiMe(11,5)); PC(6 keto-PGF1alpha/DiMe(13,5)); PC(6 keto-PGF1alpha/DiMe(9,3)); PC(6 keto-PGF1alpha/DiMe(9,5)); PC(6 keto-PGF1alpha/P-16:0); PC(6 keto-PGF1alpha/P-18:0); PC(6 keto-PGF1alpha/P-18:1(11Z)); PC(6 keto-PGF1alpha/P-18:1(9Z)); PC(6:2(3E,5E)/14:2(11E,13E)); PC(DiMe(11,3)/18:1(12Z)-2OH(9,10)); PC(DiMe(11,3)/18:1(12Z)-O(9S,10R)); PC(DiMe(11,3)/18:1(9Z)-O(12,13)); PC(DiMe(11,3)/18:2(10E,12Z)+=O(9)); PC(DiMe(11,3)/18:2(9Z,11E)+=O(13)); PC(DiMe(11,3)/18:3(10,12,15)-OH(9)); PC(DiMe(11,3)/18:3(9,11,15)-OH(13)); PC(DiMe(11,3)/20:3(5Z,11Z,14Z)-O(8,9)); PC(DiMe(11,3)/20:3(5Z,8Z,11Z)-O(14R,15S)); PC(DiMe(11,3)/20:3(5Z,8Z,14Z)-O(11S,12R)); PC(DiMe(11,3)/20:3(6,8,11)-OH(5)); PC(DiMe(11,3)/20:3(8Z,11Z,14Z)-2OH(5,6)); PC(DiMe(11,3)/20:3(8Z,11Z,14Z)-O(5,6)); PC(DiMe(11,3)/20:4(5E,8Z,12Z,14Z)-OH(11R)); PC(DiMe(11,3)/20:4(5Z,7E,11Z,14Z)-OH(9)); PC(DiMe(11,3)/20:4(5Z,8Z,10E,14Z)-OH(12S)); PC(DiMe(11,3)/20:4(5Z,8Z,11Z,13E)+=O(15)); PC(DiMe(11,3)/20:4(5Z,8Z,11Z,13E)-OH(15S)); PC(DiMe(11,3)/20:4(5Z,8Z,11Z,14Z)-OH(16R)); PC(DiMe(11,3)/20:4(5Z,8Z,11Z,14Z)-OH(17)); PC(DiMe(11,3)/20:4(5Z,8Z,11Z,14Z)-OH(18R)); PC(DiMe(11,3)/20:4(5Z,8Z,11Z,14Z)-OH(19S)); PC(DiMe(11,3)/20:4(5Z,8Z,11Z,14Z)-OH(20)); PC(DiMe(11,3)/20:4(6E,8Z,11Z,13E)-2OH(5S,15S)); PC(DiMe(11,3)/20:4(6E,8Z,11Z,14Z)+=O(5)); PC(DiMe(11,3)/20:4(6E,8Z,11Z,14Z)-OH(5S)); PC(DiMe(11,3)/20:4(6Z,8E,10E,14Z)-2OH(5S,12R)); PC(DiMe(11,3)/20:4(7E,9E,11Z,13E)-3OH(5S,6R,15S)); PC(DiMe(11,3)/20:4(8Z,11Z,14Z,17Z)-2OH(5S,6R)); PC(DiMe(11,3)/20:5(5Z,8Z,10E,14Z,17Z)-OH(12)); PC(DiMe(11,3)/20:5(5Z,8Z,11Z,14Z,16E)-OH(18)); PC(DiMe(11,3)/20:5(5Z,8Z,11Z,14Z,16E)-OH(18R)); PC(DiMe(11,3)/20:5(6E,8Z,11Z,14Z,17Z)-OH(5)); PC(DiMe(11,3)/20:5(7Z,9Z,11E,13E,17Z)-3OH(5,6,15)); PC(DiMe(11,3)/22:5(4Z,7Z,10Z,13Z,19Z)-O(16,17)); PC(DiMe(11,3)/22:6(4Z,7Z,10Z,12E,16Z,19Z)-OH(14)); PC(DiMe(11,3)/22:6(4Z,7Z,10Z,13E,15E,19Z)-OH(17)); PC(DiMe(11,3)/22:6(4Z,7Z,11E,13Z,15E,19Z)-2OH(10S,17)); PC(DiMe(11,3)/22:6(4Z,8Z,10Z,13Z,16Z,19Z)-OH(7)); PC(DiMe(11,3)/22:6(5Z,7Z,10Z,13Z,16Z,19Z)-OH(4)); PC(DiMe(11,3)/22:6(5Z,8E,10Z,13Z,15E,19Z)-2OH(7S, 17S)); PC(DiMe(11,3)/5-iso PGF2VI); PC(DiMe(11,3)/6 keto-PGF1alpha); PC(DiMe(11,3)/DiMe(11,3)); PC(DiMe(11,3)/DiMe(11,5)); PC(DiMe(11,3)/DiMe(13,5)); PC(DiMe(11,3)/DiMe(9,3)); PC(DiMe(11,3)/DiMe(9,5)); PC(DiMe(11,3)/LTE4); PC(DiMe(11,3)/MonoMe(11,3)); PC(DiMe(11,3)/MonoMe(11,5)); PC(DiMe(11,3)/MonoMe(13,5)); PC(DiMe(11,3)/MonoMe(9,5)); PC(DiMe(11,3)/PGD1); PC(DiMe(11,3)/PGD2); PC(DiMe(11,3)/PGE1); PC(DiMe(11,3)/PGE2); PC(DiMe(11,3)/PGF1alpha); PC(DiMe(11,3)/PGF2alpha); PC(DiMe(11,3)/PGJ2); PC(DiMe(11,3)/TXB2); PC(DiMe(11,5)/18:1(12Z)-2OH(9,10)); PC(DiMe(11,5)/18:1(12Z)-O(9S,10R)); PC(DiMe(11,5)/18:1(9Z)-O(12,13)); PC(DiMe(11,5)/18:2(10E,12Z)+=O(9)); PC(DiMe(11,5)/18:2(9Z,11E)+=O(13)); PC(DiMe(11,5)/18:3(10,12,15)-OH(9)); PC(DiMe(11,5)/18:3(9,11,15)-OH(13)); PC(DiMe(11,5)/20:3(5Z,11Z,14Z)-O(8,9)); PC(DiMe(11,5)/20:3(5Z,8Z,11Z)-O(14R,15S)); PC(DiMe(11,5)/20:3(5Z,8Z,14Z)-O(11S,12R)); PC(DiMe(11,5)/20:3(6,8,11)-OH(5)); PC(DiMe(11,5)/20:3(8Z,11Z,14Z)-2OH(5,6)); PC(DiMe(11,5)/20:3(8Z,11Z,14Z)-O(5,6)); PC(DiMe(11,5)/20:4(5E,8Z,12Z,14Z)-OH(11R)); PC(DiMe(11,5)/20:4(5Z,7E,11Z,14Z)-OH(9)); PC(DiMe(11,5)/20:4(5Z,8Z,10E,14Z)-OH(12S)); PC(DiMe(11,5)/20:4(5Z,8Z,11Z,13E)+=O(15)); PC(DiMe(11,5)/20:4(5Z,8Z,11Z,13E)-OH(15S)); PC(DiMe(11,5)/20:4(5Z,8Z,11Z,14Z)-OH(16R)); PC(DiMe(11,5)/20:4(5Z,8Z,11Z,14Z)-OH(17)); PC(DiMe(11,5)/20:4(5Z,8Z,11Z,14Z)-OH(18R)); PC(DiMe(11,5)/20:4(5Z,8Z,11Z,14Z)-OH(19S)); PC(DiMe(11,5)/20:4(5Z,8Z,11Z,14Z)-OH(20)); PC(DiMe(11,5)/20:4(6E,8Z,11Z,13E)-2OH(5S,15S)); PC(DiMe(11,5)/20:4(6E,8Z,11Z,14Z)+=O(5)); PC(DiMe(11,5)/20:4(6E,8Z,11Z,14Z)-OH(5S)); PC(DiMe(11,5)/20:4(6Z,8E,10E,14Z)-2OH(5S,12R)); PC(DiMe(11,5)/20:4(7E,9E,11Z,13E)-3OH(5S,6R,15S)); PC(DiMe(11,5)/20:4(8Z,11Z,14Z,17Z)-2OH(5S,6R)); PC(DiMe(11,5)/20:5(5Z,8Z,10E,14Z,17Z)-OH(12)); PC(DiMe(11,5)/20:5(5Z,8Z,11Z,14Z,16E)-OH(18)); PC(DiMe(11,5)/20:5(5Z,8Z,11Z,14Z,16E)-OH(18R)); PC(DiMe(11,5)/20:5(6E,8Z,11Z,14Z,17Z)-OH(5)); PC(DiMe(11,5)/20:5(7Z,9Z,11E,13E,17Z)-3OH(5,6,15)); PC(DiMe(11,5)/22:5(4Z,7Z,10Z,13Z,19Z)-O(16,17)); PC(DiMe(11,5)/22:6(4Z,7Z,10Z,12E,16Z,19Z)-OH(14)); PC(DiMe(11,5)/22:6(4Z,7Z,10Z,13E,15E,19Z)-OH(17)); PC(DiMe(11,5)/22:6(4Z,7Z,11E,13Z,15E,19Z)-2OH(10S,17)); PC(DiMe(11,5)/22:6(4Z,8Z,10Z,13Z,16Z,19Z)-OH(7)); PC(DiMe(11,5)/22:6(5Z,7Z,10Z,13Z,16Z,19Z)-OH(4)); PC(DiMe(11,5)/22:6(5Z,8E,10Z,13Z,15E,19Z)-2OH(7S, 17S)); PC(DiMe(11,5)/5-iso PGF2VI); PC(DiMe(11,5)/6 keto-PGF1alpha); PC(DiMe(11,5)/DiMe(11,3)); PC(DiMe(11,5)/DiMe(11,5)); PC(DiMe(11,5)/DiMe(13,5)); PC(DiMe(11,5)/DiMe(9,3)); PC(DiMe(11,5)/DiMe(9,5)); PC(DiMe(11,5)/LTE4); PC(DiMe(11,5)/MonoMe(11,3)); PC(DiMe(11,5)/MonoMe(11,5)); PC(DiMe(11,5)/MonoMe(13,5)); PC(DiMe(11,5)/MonoMe(9,5)); PC(DiMe(11,5)/PGD1); PC(DiMe(11,5)/PGD2); PC(DiMe(11,5)/PGE1); PC(DiMe(11,5)/PGE2); PC(DiMe(11,5)/PGF1alpha); PC(DiMe(11,5)/PGF2alpha); PC(DiMe(11,5)/PGJ2); PC(DiMe(11,5)/TXB2); PC(DiMe(13,5)/18:1(12Z)-2OH(9,10)); PC(DiMe(13,5)/18:1(12Z)-O(9S,10R)); PC(DiMe(13,5)/18:1(9Z)-O(12,13)); PC(DiMe(13,5)/18:2(10E,12Z)+=O(9)); PC(DiMe(13,5)/18:2(9Z,11E)+=O(13)); PC(DiMe(13,5)/18:3(10,12,15)-OH(9)); PC(DiMe(13,5)/18:3(9,11,15)-OH(13)); PC(DiMe(13,5)/20:3(5Z,11Z,14Z)-O(8,9)); PC(DiMe(13,5)/20:3(5Z,8Z,11Z)-O(14R,15S)); PC(DiMe(13,5)/20:3(5Z,8Z,14Z)-O(11S,12R)); PC(DiMe(13,5)/20:3(6,8,11)-OH(5)); PC(DiMe(13,5)/20:3(8Z,11Z,14Z)-2OH(5,6)); PC(DiMe(13,5)/20:3(8Z,11Z,14Z)-O(5,6)); PC(DiMe(13,5)/20:4(5E,8Z,12Z,14Z)-OH(11R)); PC(DiMe(13,5)/20:4(5Z,7E,11Z,14Z)-OH(9)); PC(DiMe(13,5)/20:4(5Z,8Z,10E,14Z)-OH(12S)); PC(DiMe(13,5)/20:4(5Z,8Z,11Z,13E)+=O(15)); PC(DiMe(13,5)/20:4(5Z,8Z,11Z,13E)-OH(15S)); PC(DiMe(13,5)/20:4(5Z,8Z,11Z,14Z)-OH(16R)); PC(DiMe(13,5)/20:4(5Z,8Z,11Z,14Z)-OH(17)); PC(DiMe(13,5)/20:4(5Z,8Z,11Z,14Z)-OH(18R)); PC(DiMe(13,5)/20:4(5Z,8Z,11Z,14Z)-OH(19S))

Protein: Probable phospholipid-transporting ATPase IM (gene ATP8B4, UniProt Q8TF62, HMDBP01463, locus 15q21.2); also called ATPase class I type 8B member 4 (part 10 of 22)